One subsystem of Model Exported from COBRA Toolbox (emilpaulitz/PCM), a genome-scale metabolic model of an organism or community that the file does not name: 10 reactions and 3 genes.

reaction | equation | compartment | EC | gene rule | PMID
violaxanthin-neoxanthin isomerase (epoxide-opening) | Violaxanthin + 0.447474 prot_standard -> neoxanthin | chloroplast | 5.3.99.9 | - | -
violaxanthin-neoxanthin isomerase (epoxide-opening) (reversible) | neoxanthin + 0.447474 prot_standard -> Violaxanthin | chloroplast | 5.3.99.9 | - | -
rxn04758 | neoxanthin + 7.73132 prot_G01194 -> 9'-cis-Neoxanthin | chloroplast | 1.14.15.24 | ATTul_0_4G33090 | -
R06949 (reversible) | 9'-cis-Neoxanthin + 7.73132 prot_G01194 -> neoxanthin | chloroplast | 1.14.15.24 | ATTul_0_4G33090 | -
rxn04758 | neoxanthin + 0.413343 prot_G01337 -> 9'-cis-Neoxanthin | chloroplast | 1.14.15.24 | ATTul_0_5G51110 | -
R06949 (reversible) | 9'-cis-Neoxanthin + 0.413343 prot_G01337 -> neoxanthin | chloroplast | 1.14.15.24 | ATTul_0_5G51110 | -
9'-cis-Neoxanthin:9-cis-epoxycarotenoid dioxygenase | O2, oxygen + 9'-cis-Neoxanthin + 0.677091 prot_G00681 -> Xanthoxin + C25-Allenic-apo-aldehyde | chloroplast | 1.13.11.51 | ATTul_0_3G23460 | -
9'-cis-Neoxanthin:9-cis-epoxycarotenoid dioxygenase (reversible) | Xanthoxin + C25-Allenic-apo-aldehyde + 0.447589 prot_G00681 -> O2, oxygen + 9'-cis-Neoxanthin | chloroplast | 1.13.11.51 | ATTul_0_3G23460 | -
Xanthoxin transporter, precursor for ABA production | Xanthoxin [chloroplast] -> Xanthoxin [cytosol] | several | - | - | -
Boundary reactions, chloroplast, leaves the system: C25-Allenic-apo-aldehyde.

Subsystem: ABA precursors